One subsystem of AGORA2 Campylobacter coli Z156, a genome-scale metabolic model of Campylobacter coli Z156, version 2.01: 8 reactions and 9 genes.

- Formate + Nicotinamide adenine dinucleotide => Carbon dioxide + Nicotinamide adenine dinucleotide - reduced in the cytosol. Formate Dehydrogenase (EC 1.2.1.2), encoded by CCO99_RS07390. Rhea 15988; KEGG R00519; MetaNetX MNXR99475.
- Formamide <=> hydrogen cyanide + Water in the cytosol. Formamide hydro-lyase, encoded by CCO99_RS04335 or CCO99_RS04330.
- glycolaldehyde + Water + Nicotinamide adenine dinucleotide <=> glycolate + 2 proton + Nicotinamide adenine dinucleotide - reduced in the cytosol. Glycolaldehyde dehydrogenase (EC 1.2.1.21), encoded by CCO99_RS04300. MetaNetX MNXR2565.
- glycolate + O2 => glyoxylate + Hydrogen peroxide in the cytosol. Glycolate oxidase (EC 1.1.3.15), encoded by CCO99_RS07010. Rhea 25314; KEGG R00475; MetaNetX MNXR100338.
- glyoxylate + Water + Nicotinamide adenine dinucleotide => 2 proton + Nicotinamide adenine dinucleotide - reduced + oxalate(2-) in the cytosol. Glyoxylate Oxidase, encoded by aldA. MetaNetX MNXR100304.
- Coenzyme A + glyoxylate + Nicotinamide adenine dinucleotide phosphate <=> Nicotinamide adenine dinucleotide phosphate - reduced + oxalyl-CoA in the cytosol. Glyoxylate:NADP+ oxidoreductase (CoA-oxalylating), encoded by WP_002785842.1 or fdh3B or WP_002784096.1.
- O2 + (S)-2-Hydroxy acid <=> 2-Oxocarboxylate + Hydrogen peroxide in the cytosol. (S)-2-Hydroxy-acid:oxygen 2-oxidoreductase, encoded by CCO99_RS07010.
- proton + (S)-lactaldehyde + Nicotinamide adenine dinucleotide - reduced <=> (S)-propane-1,2-diol + Nicotinamide adenine dinucleotide in the cytosol. lacaldehyde reductase (S-propane-1,2-diol forming) (EC 1.1.1.77), no gene assigned. Rhea 15936; KEGG R02258; MetaNetX MNXR95714.

Subsystem: Glyoxylate and dicarboxylate metabolism